Lactobacillus paracasei subsp. paracasei ATCC 25302 (Tjmoutinho/Lactobacillus): Ubiquinone and other terpenoid-quinone biosynthesis
Organism: Lacticaseibacillus paracasei subsp. paracasei ATCC 25302 = DSM 5622 = JCM 8130
7 reactions and 6 genes.
The model file names no subsystems; reactions are grouped by the subsystem or pathway that their identifiers have in BiGG, VMH, KEGG or MetaCyc, so a group may be only a fragment of its pathway.

1. L-Tyrosine:2-oxoglutarate aminotransferase (rxn00527_c), EC 2.6.1.1, 2.6.1.5, 2.6.1.57
   2-Oxoglutarate + L-Tyrosine <-> L-Glutamate + p-hydroxyphenylpyruvate  (cytosol)
   Genes: (525337_._3_._peg_._1003 or 525337_._3_._peg_._1136) or (525337_._3_._peg_._1281 or 525337_._3_._peg_._2758) or (525337_._3_._peg_._33 or 525337_._3_._peg_._43)

2. rxn03397_c, EC 2.1.1.201
   S-Adenosyl-L-methionine + 2-Octaprenyl-6-methoxy-1,4-benzoquinone -> S-Adenosyl-homocysteine + H+ + 2-Octaprenyl-3-methyl-6-methoxy-1,4-benzoquinone  (cytosol)

3. 2-Octaprenyl-3-methyl-6-methoxy-1,4-benzoquinone ,NADPH2:oxygen oxidoreductase (rxn04139_c), EC 1.14.13.-
   NADPH + O2 + H+ + 2-Octaprenyl-3-methyl-6-methoxy-1,4-benzoquinone -> H2O + NADP + 2-Octaprenyl-3-methyl-5-hydroxy-6-methoxy-1,4-benzoquinone  (cytosol)

4. 3-demethylubiquinone-9 3-o-methyltransferase (rxn11946_c), EC 2.1.1.64
   S-Adenosyl-L-methionine + 2-Octaprenyl-3-methyl-5-hydroxy-6-methoxy-1,4-benzoquinone -> S-Adenosyl-homocysteine + H+ + Ubiquinone-8  (cytosol)

5. S-adenosyl-L-methionine:3-(all-trans-octaprenyl)benzene-1,2-diol 2-O-methyltransferase (rxn03395_c), EC 2.1.1.222
   S-Adenosyl-L-methionine + 2-Octaprenyl-6-hydroxyphenol -> S-Adenosyl-homocysteine + H+ + 2-Octaprenyl-6-methoxyphenol  (cytosol)

6. all-trans-octaprenyl-diphosphate:4-hydroxybenzoate 3-octaprenyltransferase (rxn03893_c), EC 2.5.1.-, 2.5.1.39
   4-Hydroxybenzoate + Farnesylfarnesylgeraniol -> PPi + H+ + 3-Octaprenyl-4-hydroxybenzoate  (cytosol)

7. 3-octaprenyl-4-hydroxybenzoate carboxy-lyase (rxn03393_c), EC 4.1.1.-
   H+ + 3-Octaprenyl-4-hydroxybenzoate -> CO2 + 2-Octaprenylphenol  (cytosol)

Genes: 525337_._3_._peg_._1003, 525337_._3_._peg_._1136, 525337_._3_._peg_._1281, 525337_._3_._peg_._2758, 525337_._3_._peg_._33, 525337_._3_._peg_._43